One subsystem of Path2Models BMID000000140641, a genome-scale metabolic model of Acinetobacter baumannii MDR-ZJ06: 14 reactions and 10 genes.
The model assigns no subsystems; reactions are grouped by the KEGG pathway of their KEGG reaction, so a group may be only a fragment of its pathway. Arrows are two-way because the pipeline did not curate directions.

- H(+) + UDP-N-acetylmuramoyl-L-alanyl-D-glutamyl-6-carboxy-L-lysyl-D-alanyl-D-alanine + ADP + phosphate <-> UDP-N-acetylmuramoyl-L-alanyl-D-gamma-glutamyl-meso-2,6-diaminoheptanedioate(4-) + ATP + D-alanyl-D-alanine in the intracellular. UDP-N-acetylmuramoyl-L-alanyl-D-glutamyl-meso-2,6-diaminoheptanedioate:D-alanyl-D-alanine ligase(ADP-forming) (EC 6.3.2.10, 6.3.2.15), encoded by ABZJ_03584. KEGG R04617.
- H(+) + D-alanyl-D-alanine + ADP + phosphate <-> 2 D-alanine zwitterion + ATP in the intracellular. D-alanine:D-alanine ligase (ADP-forming) (EC 6.3.2.4), encoded by ABZJ_03724. KEGG R01150.
- H(+) + ADP + UDP-N-acetyl-alpha-D-muramoyl-L-alanyl-gamma-D-glutamyl-L-lysyl-D-alanyl-D-alanine + phosphate <-> ATP + D-alanyl-D-alanine + UDP-N-acetylmuramoyl-L-alanyl-D-gamma-glutamyl-L-lysine(3-) in the intracellular. UDP-N-acetylmuramoyl-L-alanyl-D-glutamyl-L-lysine:alanyl-D-alanine ligase (ADP-forming) (EC 6.3.2.10), encoded by ABZJ_03584. KEGG R04573.
- H(+) + UDP-N-acetylmuramoyl-L-alanyl-D-gamma-glutamyl-meso-2,6-diaminoheptanedioate(4-) + ADP + phosphate <-> ATP + meso-2,6-diaminopimelic acid dizwitterion + UDP-N-acetylmuramoyl-L-alanyl-D-glutamate(4-) in the intracellular. UDP-N-acetylmuramoyl-L-alanyl-D-glutamate:(L)-meso-2,6-diaminoheptanedioate gamma-ligase (ADP-forming) (EC 6.3.2.13), encoded by ABZJ_03585. KEGG R02788.
- H(+) + ADP + phosphate + UDP-N-acetylmuramoyl-L-alanyl-D-glutamate(4-) <-> UDP-N-acetylmuramoyl-L-alaninate(3-) + ATP + D-glutamate in the intracellular. UDP-N-acetylmuramoyl-L-alanine:D-glutamate ligase(ADP-forming) (EC 6.3.2.9), encoded by ABZJ_00295. KEGG R02783.
- H(+) + UDP-N-acetylmuramoyl-L-alaninate(3-) + ADP + phosphate <-> ATP + L-alanine zwitterion + UDP-N-acetyl-alpha-D-muramate in the intracellular. UDP-N-acetylmuramate:L-alanine ligase (ADP-forming) (EC 6.3.2.8), encoded by ABZJ_03725. KEGG R03193.
- H(+) + NADH(2-) + UDP-N-acetyl-3-O-(1-carboxylatovinyl)-alpha-D-glucosamine <-> UDP-N-acetyl-alpha-D-muramate + NAD(+) in the intracellular. UDP-N-acetylmuramate:NADP+ oxidoreductase (EC 1.1.1.158), encoded by ABZJ_02394. KEGG R03191.
- H(+) + UDP-N-acetyl-3-O-(1-carboxylatovinyl)-alpha-D-glucosamine + NADPH <-> NADP(+) + UDP-N-acetyl-alpha-D-muramate in the intracellular. UDP-N-acetylmuramate:NADP+ oxidoreductase (EC 1.1.1.158), encoded by ABZJ_02394. KEGG R03192.
- H2O + Undecaprenyl diphosphate <-> H(+) + ditrans,octacis-undecaprenyl phosphate + phosphate in the intracellular. undecaprenyl-diphosphate phosphohydrolase (EC 3.6.1.27), encoded by ABZJ_03200. KEGG R05627.
- undecaprenyldiphosphonato-N-acetylmuramoyl-L-alanyl-D-gamma-glutamyl-L-lysyl-D-alanyl-D-alanine + UMP(2-) <-> UDP-N-acetyl-alpha-D-muramoyl-L-alanyl-gamma-D-glutamyl-L-lysyl-D-alanyl-D-alanine + ditrans,octacis-undecaprenyl phosphate in the intracellular. UDPMurAc(oyl-L-Ala-D-gamma-Glu-L-Lys-D-Ala-D-Ala):undecaprenyl-phosphate phospho-N-acetylmuramoyl-pentapeptide-transferase (EC 2.7.8.13), encoded by ABZJ_03583. KEGG R05629.
- UDP-N-acetylmuramoyl-L-alanyl-D-glutamyl-6-carboxy-L-lysyl-D-alanyl-D-alanine + ditrans,octacis-undecaprenyl phosphate <-> N-acetylmuramoyl-L-alanyl-D-glutamyl-meso-2,6-diaminopimelyl-D-alanyl-D-alanine-diphosphoundecaprenol + UMP(2-) in the intracellular. UDP-N-acetylmuramoyl-L-alanyl-gamma-D-glutamyl-meso-2,6-diaminopimeloyl-D-alanyl-D-alanine:undecaprenyl-phosphate phospho-N-acetylmuramoyl-pentapeptide-transferase (EC 2.7.8.13), encoded by ABZJ_03583. KEGG R05630.
- H(+) + N-acetylmuramoyl-L-alanyl-D-glutamyl-meso-2,6-diaminopimelyl-D-alanyl-D-alanine-diphosphoundecaprenyl-N-acetylglucosamine + UDP <-> N-acetylmuramoyl-L-alanyl-D-glutamyl-meso-2,6-diaminopimelyl-D-alanyl-D-alanine-diphosphoundecaprenol + UDP-N-acetyl-alpha-D-glucosamine(2-) in the intracellular. UDP-N-acetyl-D-glucosamine:undecaprenyl-diphospho-N-acetylmuramoyl-L-alanyl-gamma-D-glutamyl-meso-2,6-diaminopimeloyl-D-alanyl-D-alanine 4-beta-N-acetylglucosaminlytransferase (EC 2.4.1.227), encoded by ABZJ_03726. KEGG R05032, R06174.
- UDP-N-acetyl-alpha-D-glucosamine(2-) + phosphoenolpyruvate <-> UDP-N-acetyl-3-O-(1-carboxylatovinyl)-alpha-D-glucosamine + phosphate in the intracellular. Phosphoenolpyruvate:UDP-N-acetyl-D-glucosamine 1-carboxyvinyl-transferase (EC 2.5.1.7), encoded by ABZJ_00664. KEGG R00660.
- H(+) + undecaprenyldiphosphonato-N-acetyl-(N-acetylglucosaminyl)muramoyl-L-alanyl-gamma-D-glutamyl-L-lysyl-D-alanyl-D-alanine + UDP <-> undecaprenyldiphosphonato-N-acetylmuramoyl-L-alanyl-D-gamma-glutamyl-L-lysyl-D-alanyl-D-alanine + UDP-N-acetyl-alpha-D-glucosamine(2-) in the intracellular. UDP-N-acetyl-D-glucosamine:N-acetyl-alpha-D-muramyl(oyl-L-Ala-gamma-D-Glu-L-Lys-D-Ala-D-Ala)-diphosphoundecaprenol 4-beta-N-acetylglucosaminlytransferase (EC 2.4.1.227), encoded by ABZJ_03726. KEGG R05662, R06173.

Subsystem: Peptidoglycan biosynthesis